Transport, extracellular in an organism or community that the file does not name
Subsystem of SRR9206474.asm1 (Gibbons-Lab/2021_microbiome_course_data), a genome-scale metabolic model of an organism or community that the file does not name. It holds 43 reactions and 30 genes.
The model file names no subsystems; reactions are grouped by the subsystem or pathway that their identifiers have in BiGG, VMH, KEGG or MetaCyc, so a group may be only a fragment of its pathway.

1. L arabinitol transport via passive diffusion
   L Arabinitol [extracellular space] <-> L Arabinitol [cytosol]
   MetaNetX MNXR95190

2. Acetaldehyde reversible transport
   Acetaldehyde [extracellular space] <-> Acetaldehyde [cytosol]
   Genes: none (spontaneous)
   MetaNetX MNXR95212

3. Transport of N-Acetyl-L-Glutamate, Diffusion
   N-Acetyl-L-glutamate [cytosol] <-> N-Acetyl-L-glutamate [extracellular space]

4. Alanine-Sodium symporter
   L-Alanine [extracellular space] + Sodium [extracellular space] -> L-Alanine [cytosol] + Sodium [cytosol]
   Genes: k141_1523_27 or k141_3378_2
   Rhea 29283, 29284; MetaNetX MNXR95692

5. L arganine reversible transport via proton symport
   L-Arginine [extracellular space] + H+ [extracellular space] -> L-Arginine [cytosol] + H+ [cytosol]
   Genes: k141_3378_2
   MetaNetX MNXR95953

6. ARGtiDF
   L-Arginine [extracellular space] <-> L-Arginine [cytosol]
   Genes: k141_3378_2
   Rhea 32143, 32144; MetaNetX MNXR95951

7. L-asparagine transport in via sodium symport
   L-Asparagine [extracellular space] + Sodium [extracellular space] -> L-Asparagine [cytosol] + Sodium [cytosol]
   Genes: k141_1523_27
   MetaNetX MNXR96057

8. Benzoate transport (diffusion)
   Benzoate [extracellular space] <-> Benzoate [cytosol]
   Genes: none (spontaneous)
   Rhea 32811, 32812; MetaNetX MNXR96370

9. CAATPS
   ATP [cytosol] + 2 Calcium [cytosol] + H2O [cytosol] -> ADP [cytosol] + 2 Calcium [extracellular space] + H+ [extracellular space] + Phosphate [cytosol]
   Genes: k141_479_31
   MetaNetX MNXR96438

10. CO2 transporter via diffusion
   CO2 [extracellular space] <-> CO2 [cytosol]
   Genes: k141_3008_125 (can also be spontaneous)
   MetaNetX MNXR96810

11. Deoxyribose transport via ABC system
   ATP [cytosol] + Deoxyribose [extracellular space] + H2O [cytosol] -> ADP [cytosol] + Deoxyribose [cytosol] + H+ [cytosol] + Phosphate [cytosol]
   Genes: k141_606_140
   MetaNetX MNXR97782

12. D lactate transport via proton symport
   H+ [extracellular space] + D-Lactate [extracellular space] -> H+ [cytosol] + D-Lactate [cytosol]
   Genes: k141_1501_46
   MetaNetX MNXR97838

13. Iron  II  transport
   Fe2+ [extracellular space] -> Fe2+ [cytosol]
   Genes: k141_1996_21 or k141_3008_95 or k141_336_80 or k141_606_147
   Rhea 28486, 28487; MetaNetX MNXR99505

14. D-glucose transport in via proton symport
   D-Glucose [extracellular space] + H+ [extracellular space] -> D-Glucose [cytosol] + H+ [cytosol]
   Genes: k141_1523_11 or k141_2152_25
   MetaNetX MNXR100238

15. Glyceraldehyde facilitated diffusion
   D-Glyceraldehyde [extracellular space] <-> D-Glyceraldehyde [cytosol]
   Genes: k141_3008_125 or k141_485_32
   MetaNetX MNXR100311

16. Glycolate transport via diffusion
   Glycolate [extracellular space] <-> Glycolate [cytosol]
   Rhea 29447, 29448; MetaNetX MNXR100333

17. Glycolate transport via proton symport, reversible
   Glycolate [extracellular space] + H+ [extracellular space] -> Glycolate [cytosol] + H+ [cytosol]
   Genes: k141_1501_46
   Rhea 29411, 29412; MetaNetX MNXR100334

18. Glycerol transport via channel
   Glycerol [cytosol] <-> Glycerol [extracellular space]
   Genes: k141_3008_125 or k141_485_32
   Rhea 29675, 29676; MetaNetX MNXR100343

19. Glycine transport via sodium symport
   Glycine [extracellular space] + Sodium [extracellular space] -> Glycine [cytosol] + Sodium [cytosol]
   Genes: k141_1523_27
   MetaNetX MNXR100351

20. Guanine transport
   Guanine [extracellular space] <-> Guanine [cytosol]
   Genes: k141_933_4
   MetaNetX MNXR100465

21. Guanine reversible transport via proton symport
   Guanine [extracellular space] + H+ [extracellular space] -> Guanine [cytosol] + H+ [cytosol]
   Genes: k141_1864_43 or k141_1864_44
   MetaNetX MNXR100466

22. H2O transport via diffusion
   H2O [extracellular space] <-> H2O [cytosol]
   Genes: k141_1510_69 or k141_2152_25 or k141_3008_125 or k141_485_32 (can also be spontaneous)
   Rhea 29667, 29668; MetaNetX MNXR98641

23. HMR 9638
   4-Aminobutanal [cytosol] <-> 4-Aminobutanal [extracellular space]

24. Hypoxanthine reversible transport via proton symport
   H+ [extracellular space] + Hypoxanthine [extracellular space] -> H+ [cytosol] + Hypoxanthine [cytosol]
   Genes: k141_1864_43 or k141_1864_44
   MetaNetX MNXR100748

25. Potassium reversible transport  via proton symport
   H+ [extracellular space] + Potassium [extracellular space] -> H+ [cytosol] + Potassium [cytosol]
   Genes: k141_3008_78 or (k141_3008_78 and k141_3174_55)
   Rhea 28490, 28491; MetaNetX MNXR100951

26. Lactose transport via proton symport
   H+ [extracellular space] + Lactose [extracellular space] -> H+ [cytosol] + Lactose [cytosol]
   Rhea 28867, 28868; MetaNetX MNXR101025

27. LYStiDF
   L-Lysine [extracellular space] <-> L-Lysine [cytosol]
   Genes: k141_3378_2
   MetaNetX MNXR101269

28. L lactate reversible transport via proton symport
   H+ [extracellular space] + L-Lactate [extracellular space] -> H+ [cytosol] + L-Lactate [cytosol]
   Genes: k141_1501_46
   Rhea 29415, 29416; MetaNetX MNXR101277

29. D mannose transport in via proton symport
   H+ [extracellular space] + D-Mannose [extracellular space] -> H+ [cytosol] + D-Mannose [cytosol]
   Genes: k141_2152_150
   MetaNetX MNXR101403

30. Sodium transport (uniport)
   Sodium [extracellular space] -> Sodium [cytosol]
   Genes: k141_2152_25
   Rhea 34963, 34964; MetaNetX MNXR101804

31. Sodium proton antiporter  HNA is 11
   H+ [extracellular space] + Sodium [cytosol] -> H+ [cytosol] + Sodium [extracellular space]
   Genes: k141_3344_29 or k141_580_63 or k141_709_12
   Rhea 29419, 29420; MetaNetX MNXR101803

32. Ammonia reversible transport
   Ammonium [extracellular space] <-> Ammonium [cytosol]
   Genes: k141_3174_50
   Rhea 28747, 28748; MetaNetX MNXR101950

33. NO transport (diffusion)
   Nitric oxide [extracellular space] <-> Nitric oxide [cytosol]
   MetaNetX MNXR101998

34. Octadecenoate  n C181  transport in via uniport
   Octadecenoate (n-C18:1) [extracellular space] <-> Octadecenoate (n-C18:1) [cytosol]
   Rhea 33655, 33656; MetaNetX MNXR99110

35. Ornithine transport via diffusion
   Ornithine [extracellular space] <-> Ornithine [cytosol]
   Genes: k141_3378_2
   MetaNetX MNXR102223

36. Heme transport
   Protoheme [extracellular space] <-> Protoheme [cytosol]
   MetaNetX MNXR102625

37. L proline reversible transport via proton symport
   H+ [extracellular space] + L-Proline [extracellular space] -> H+ [cytosol] + L-Proline [cytosol]
   Genes: k141_3344_57
   Rhea 28963, 28964; MetaNetX MNXR103211

38. Spermidine transport in via proton antiport
   H+ [extracellular space] + Spermidine [cytosol] -> H+ [cytosol] + Spermidine [extracellular space]
   Genes: k141_3046_3
   Rhea 28735, 28736; MetaNetX MNXR104497

39. Succinate transport via proton symport
   H+ [extracellular space] + Succinate [extracellular space] -> H+ [cytosol] + Succinate [cytosol]
   Genes: k141_1864_37
   MetaNetX MNXR104622

40. Thymine reversible transport via facilated diffusion
   Thymine [extracellular space] <-> Thymine [cytosol]
   Genes: k141_933_4
   MetaNetX MNXR104853

41. Uracil transport via facilated diffusion
   Uracil [extracellular space] <-> Uracil [cytosol]
   Genes: k141_266_1 or k141_933_4
   Rhea 27318, 27319; MetaNetX MNXR105147

42. Urea transport via facilitate diffusion
   Urea [extracellular space] <-> Urea [cytosol]
   Genes: k141_2152_25 or k141_3282_4 or k141_485_32
   Rhea 32799, 32800; MetaNetX MNXR105156

43. D xylose reversible transport
   D-Xylose [extracellular space] <-> D-Xylose [cytosol]
   Genes: k141_2078_6
   MetaNetX MNXR105270